Pentose and glucuronate interconversions in Acinetobacter calcoaceticus subsp anitratus XM1570
Subsystem of AGORA2 Acinetobacter calcoaceticus subsp anitratus XM1570, a genome-scale metabolic model of Acinetobacter calcoaceticus subsp anitratus XM1570, version 2.01. It holds 10 reactions and 17 genes.

1. 2,5-dioxopentanoate:NADP+ 5-oxidoreductase (25DOPOX), EC 1.2.1.3, 1.2.1.26
   2,5-Dioxopentanoate + Water + Nicotinamide adenine dinucleotide phosphate <-> 2-Oxoglutarate + 2 proton + Nicotinamide adenine dinucleotide phosphate - reduced  (cytosol)
   Genes: B855_RS06010 or B855_RS09200 or B855_RS05670

2. arabinose-5-phosphate isomerase (A5PISO), EC 5.3.1.13
   D-ribulose 5-phosphate(2-) <-> D-Arabinose 5-phosphate  (cytosol)
   Genes: B855_RS10070

3. L-arabinose isomerase (ARAI), EC 5.3.1.4
   L-arabinose <-> L-Ribulose  (cytosol)
   Genes: B855_RS08475

4. D ribose aldose ketose isomerase (DRIBI)
   D-ribose <-> D-ribulose  (cytosol)
   Genes: B855_RS00055 or B855_RS17255 or WP_004201168.1

5. D-Galactono-1,4-lactone hydroxyacylhydrolase (GLHAH)
   gamma-D-Galactonolactone + Water <-> D-Galactonate + proton  (cytosol)
   Genes: WP_017481319.1

6. L-ribulose-5-phosphate 3-epimerase (RB5PE), EC 5.1.3.22, 5.-.-.-
   L-Ribulose 5-phosphate <-> L-Xylulose 5-phosphate  (cytosol)
   Genes: 1235833.3.1235_38.peg

7. UDP-4-deoxy-4-formamido-L-arabinose:undecaprenyl-phosphate 4-deoxy-4-formamido-L-arabinosyltransferase (UCPDOFAT)
   Uridine 5-diphospho-beta-(4-deoxy-4-formamido-L-arabinose) + Undecaprenyl phosphate <-> Undecaprenyl phosphate alpha-L-Ara4FN + UDP  (cytosol)
   Genes: B855_RS06085

8. UDPglucoseNAD+ oxidoreductase (UDPGDr), EC 1.1.1.22
   Water + 2 Nicotinamide adenine dinucleotide + UDPglucose <-> 3 proton + 2 Nicotinamide adenine dinucleotide - reduced + UDP-D-glucuronate  (cytosol)
   Genes: B855_RS18780 or WP_017482345.1 or B855_RS18845

9. xylose isomerase (XYLI1), EC 5.3.1.5
   aldehydo-D-xylose <-> D-xylulose  (cytosol)
   Genes: B855_RS18775 or WP_017482344.1

10. D-Xylonate hydro-lyase (XYLTH), EC 4.2.1.82
   D-Xylonate -> 2-Dehydro-3-deoxy-D-xylonate + Water  (cytosol)
   Genes: B855_RS06015 or B855_RS06015